Transport in Spiroplasma litorale
Subsystem of KBase model GCF_001267155.1, a genome-scale metabolic model of Spiroplasma litorale. It holds 37 reactions and 14 genes.
The model file names no subsystems; reactions are grouped by the subsystem or pathway that their identifiers have in BiGG, VMH, KEGG or MetaCyc, so a group may be only a fragment of its pathway.

- H2O [cytosol] + ATP [cytosol] + Pb [cytosol] => ADP [cytosol] + Phosphate [cytosol] + H+ [cytosol] + Pb [extracellular space]. Lead (Pb+2) ABC transporter, encoded by SLITO_RS02250 and SLITO_RS03475 and SLITO_RS03480.
- H2O [cytosol] + ATP [cytosol] + L-alanylglycine [extracellular space] => ADP [cytosol] + Phosphate [cytosol] + H+ [cytosol] + L-alanylglycine [cytosol]. oligopeptide-transporting ATPase (EC 3.6.3.23, 3.A.1.5.-), encoded by (SLITO_RS02285 and SLITO_RS01410) or (SLITO_RS01400 and SLITO_RS02270) or SLITO_RS01405 or SLITO_RS02290.
- H2O [cytosol] + ATP [cytosol] + ala-L-Thr-L [extracellular space] => ADP [cytosol] + Phosphate [cytosol] + H+ [cytosol] + ala-L-Thr-L [cytosol]. Dipeptide transport via ABC system (ala-thr) (EC 3.A.1.5.-), encoded by (SLITO_RS02285 and SLITO_RS01410) or (SLITO_RS01400 and SLITO_RS02270) or SLITO_RS01405 or SLITO_RS02290.
- H2O [cytosol] + ATP [cytosol] + ala-L-glu-L [extracellular space] => ADP [cytosol] + Phosphate [cytosol] + H+ [cytosol] + ala-L-glu-L [cytosol]. Dipeptide transport via ABC system (ala-glu) (EC 3.A.1.5.-), encoded by (SLITO_RS02285 and SLITO_RS01410) or (SLITO_RS01400 and SLITO_RS02270) or SLITO_RS01405 or SLITO_RS02290.
- Phosphoenolpyruvate [cytosol] + Salicin [extracellular space] <=> Pyruvate [cytosol] + Salicin-6P [cytosol]. salicin transport via PEP:Pyr PTS, encoded by SLITO_RS00515.
- Phosphoenolpyruvate [cytosol] + LACT [extracellular space] <=> Pyruvate [cytosol] + Lactose-6-phosphate [cytosol]. Lactose transport via PEP:Pyr PTS, encoded by SLITO_RS03575.
- H2O [cytosol] + ATP [cytosol] + Cys-Gly [extracellular space] => ADP [cytosol] + Phosphate [cytosol] + H+ [cytosol] + Cys-Gly [cytosol]. oligopeptide-transporting ATPase (EC 3.6.3.23, 3.A.1.5.-), encoded by (SLITO_RS02285 and SLITO_RS01410) or (SLITO_RS01400 and SLITO_RS02270) or SLITO_RS01405 or SLITO_RS02290.
- H2O [cytosol] + ATP [cytosol] + Gly-Met [extracellular space] => ADP [cytosol] + Phosphate [cytosol] + H+ [cytosol] + Gly-Met [cytosol]. oligopeptide-transporting ATPase (EC 3.6.3.23, 3.A.1.5.-), encoded by (SLITO_RS02285 and SLITO_RS01410) or (SLITO_RS01400 and SLITO_RS02270) or SLITO_RS01405 or SLITO_RS02290.
- H2O [cytosol] + ATP [cytosol] + ala-L-asp-L [extracellular space] => ADP [cytosol] + Phosphate [cytosol] + H+ [cytosol] + ala-L-asp-L [cytosol]. oligopeptide-transporting ATPase (EC 3.6.3.23, 3.A.1.5.-), encoded by (SLITO_RS02285 and SLITO_RS01410) or (SLITO_RS01400 and SLITO_RS02270) or SLITO_RS01405 or SLITO_RS02290.
- H2O [cytosol] + ATP [cytosol] + Gly-Phe [extracellular space] => ADP [cytosol] + Phosphate [cytosol] + H+ [cytosol] + Gly-Phe [cytosol]. Gly-Phe ABC transporters (EC 3.A.1.5.-), encoded by (SLITO_RS02285 and SLITO_RS01410) or (SLITO_RS01400 and SLITO_RS02270) or SLITO_RS01405 or SLITO_RS02290.
- H2O [cytosol] + ATP [cytosol] + Gly-Cys [extracellular space] => ADP [cytosol] + Phosphate [cytosol] + H+ [cytosol] + Gly-Cys [cytosol]. Gly-Cys ABC transporters (EC 3.A.1.5.-), encoded by (SLITO_RS02285 and SLITO_RS01410) or (SLITO_RS01400 and SLITO_RS02270) or SLITO_RS01405 or SLITO_RS02290.
- H2O [cytosol] + ATP [cytosol] + Gly-Gln [extracellular space] => ADP [cytosol] + Phosphate [cytosol] + H+ [cytosol] + Gly-Gln [cytosol]. oligopeptide-transporting ATPase (EC 3.6.3.23, 3.A.1.5.-), encoded by (SLITO_RS02285 and SLITO_RS01410) or (SLITO_RS01400 and SLITO_RS02270) or SLITO_RS01405 or SLITO_RS02290.
- H2O [cytosol] + ATP [cytosol] + Mg [extracellular space] => ADP [cytosol] + Phosphate [cytosol] + H+ [cytosol] + Mg [cytosol]. Mg2+-importing ATPase (EC 3.6.3.2, 7.2.2.m), no gene assigned.
- H2O [cytosol] + ATP [cytosol] + Thyminose [extracellular space] => ADP [cytosol] + Phosphate [cytosol] + H+ [cytosol] + Thyminose [cytosol]. monosaccharide-transporting ATPase (EC 3.6.3.17), encoded by SLITO_RS03005.
- H2O [cytosol] + ATP [cytosol] + Gly-Tyr [extracellular space] => ADP [cytosol] + Phosphate [cytosol] + H+ [cytosol] + Gly-Tyr [cytosol]. Gly-Try ABC transporters (EC 3.A.1.5.-), encoded by (SLITO_RS02285 and SLITO_RS01410) or (SLITO_RS01400 and SLITO_RS02270) or SLITO_RS01405 or SLITO_RS02290.
- H2O [cytosol] + ATP [cytosol] + Ala-Leu [extracellular space] => ADP [cytosol] + Phosphate [cytosol] + H+ [cytosol] + Ala-Leu [cytosol]. oligopeptide-transporting ATPase (EC 3.6.3.23, 3.A.1.5.-), encoded by (SLITO_RS02285 and SLITO_RS01410) or (SLITO_RS01400 and SLITO_RS02270) or SLITO_RS01405 or SLITO_RS02290.
- H2O [cytosol] + ATP [cytosol] + gly-asp-L [extracellular space] => ADP [cytosol] + Phosphate [cytosol] + H+ [cytosol] + gly-asp-L [cytosol]. oligopeptide-transporting ATPase (EC 3.6.3.23), encoded by (SLITO_RS02285 and SLITO_RS01410) or (SLITO_RS01400 and SLITO_RS02270) or SLITO_RS01405 or SLITO_RS02290.
- H+ [extracellular space] + HYXN [extracellular space] <=> H+ [cytosol] + HYXN [cytosol]. Hypoxanthine ion-coupled transport, encoded by SLITO_RS00745.
- H2O [cytosol] + ATP [cytosol] + gly-pro-L [extracellular space] => ADP [cytosol] + Phosphate [cytosol] + H+ [cytosol] + gly-pro-L [cytosol]. Dipeptide transport via ABC system (gly-pro-L) (EC 3.A.1.5.-), encoded by (SLITO_RS02285 and SLITO_RS01410) or (SLITO_RS01400 and SLITO_RS02270) or SLITO_RS01405 or SLITO_RS02290.
- H2O [cytosol] + ATP [cytosol] + D-Ribose [cytosol] => ADP [cytosol] + Phosphate [cytosol] + H+ [cytosol] + D-Ribose [extracellular space]. D-ribose transport out via ABC system (EC 3.A.1.2.-), encoded by SLITO_RS03005.
- H2O [cytosol] + ATP [cytosol] + Gly-Leu [extracellular space] => ADP [cytosol] + Phosphate [cytosol] + H+ [cytosol] + Gly-Leu [cytosol]. Gly-Leu ABC transporters (EC 3.A.1.5.-), encoded by (SLITO_RS02285 and SLITO_RS01410) or (SLITO_RS01400 and SLITO_RS02270) or SLITO_RS01405 or SLITO_RS02290.
- O2 [extracellular space] <=> O2 [cytosol]. O2 transport via diffusion, no gene assigned.
- H2O [cytosol] + ATP [cytosol] + gly-glu-L [extracellular space] => ADP [cytosol] + Phosphate [cytosol] + H+ [cytosol] + gly-glu-L [cytosol]. Dipeptide transport via ABC system (gly-glu), encoded by (SLITO_RS02285 and SLITO_RS01410) or (SLITO_RS01400 and SLITO_RS02270) or SLITO_RS01405 or SLITO_RS02290.
- H2O [cytosol] + ATP [cytosol] + Ala-Gln [extracellular space] => ADP [cytosol] + Phosphate [cytosol] + H+ [cytosol] + Ala-Gln [cytosol]. oligopeptide-transporting ATPase (EC 3.6.3.23, 3.A.1.5.-), encoded by (SLITO_RS02285 and SLITO_RS01410) or (SLITO_RS01400 and SLITO_RS02270) or SLITO_RS01405 or SLITO_RS02290.
- H+ [extracellular space] + Uracil [extracellular space] <=> H+ [cytosol] + Uracil [cytosol]. Uracil permease (EC 2.A.40.-.-), encoded by SLITO_RS00630.
- H2O [cytosol] + ATP [cytosol] + met-L-ala-L [extracellular space] => ADP [cytosol] + Phosphate [cytosol] + H+ [cytosol] + met-L-ala-L [cytosol]. Dipeptide transport via ABC system (met-ala) (EC 3.A.1.5.-), encoded by (SLITO_RS02285 and SLITO_RS01410) or (SLITO_RS01400 and SLITO_RS02270) or SLITO_RS01405 or SLITO_RS02290.
- H2O [cytosol] + ATP [cytosol] + gly-asn-L [extracellular space] => ADP [cytosol] + Phosphate [cytosol] + H+ [cytosol] + gly-asn-L [cytosol]. Dipeptide transport via ABC system (gly-asn) (EC 3.A.1.5.-), encoded by (SLITO_RS02285 and SLITO_RS01410) or (SLITO_RS01400 and SLITO_RS02270) or SLITO_RS01405 or SLITO_RS02290.
- H2O [cytosol] + ATP [cytosol] + Ala-His [extracellular space] => ADP [cytosol] + Phosphate [cytosol] + H+ [cytosol] + Ala-His [cytosol]. oligopeptide-transporting ATPase (EC 3.6.3.23, 3.A.1.5.-), encoded by (SLITO_RS02285 and SLITO_RS01410) or (SLITO_RS01400 and SLITO_RS02270) or SLITO_RS01405 or SLITO_RS02290.
- CO2 [extracellular space] <=> CO2 [cytosol]. CO2 transporter via diffusion, no gene assigned.
- Zn2+ [extracellular space] + H+ [cytosol] + K+ [cytosol] => Zn2+ [cytosol] + H+ [extracellular space] + K+ [extracellular space]. ZN2t4, no gene assigned.
- Co2+ [extracellular space] => Co2+ [cytosol]. cobalt transport in/out via permease (no H+), no gene assigned.
- N2 [cytosol] => N2 [extracellular space]. Nitrogen exchange, diffusion, no gene assigned.
- Sulfate [extracellular space] + H+ [extracellular space] => Sulfate [cytosol] + H+ [cytosol]. sulfate transport in via proton symport (EC 2.A.53.-.-), no gene assigned.
- NH3 [extracellular space] + K+ [cytosol] => NH3 [cytosol] + K+ [extracellular space]. ammonium transport out via K+ antiport, no gene assigned.
- Cl- [extracellular space] => Cl- [cytosol]. chlorideion transport out via diffusion, no gene assigned.
- H2O [cytosol] + ATP [cytosol] + Cu2+ [extracellular space] => ADP [cytosol] + Phosphate [cytosol] + Cu2+ [cytosol] + H+ [cytosol]. Copper transport via ABC system, encoded by SLITO_RS02250 and SLITO_RS03475 and SLITO_RS03480.
- H2O [cytosol] + ATP [cytosol] + Cu2+ [cytosol] => ADP [cytosol] + Phosphate [cytosol] + Cu2+ [extracellular space] + H+ [cytosol]. Copper-transporting ATPase (EC 3.6.3.-, 3.6.3.4, 3.A.3.-.-), encoded by SLITO_RS02250 and SLITO_RS03475 and SLITO_RS03480.